KBase model GCF_000214215.1: Transport, extracellular
Organism: Marinomonas posidonica IVIA-Po-181
3 reactions and 2 genes.
The model file names no subsystems; reactions are grouped by the subsystem or pathway that their identifiers have in BiGG, VMH, KEGG or MetaCyc, so a group may be only a fragment of its pathway.

1. Na+/Proline-L symporter (rxn05221_c0)
   L-Proline [extracellular space] + Na+ [extracellular space] <=> L-Proline [cytosol] + Na+ [cytosol]
   Genes: MAR181_RS14045

2. L-lactate reversible transport via proton symport (rxn05602_c0)
   H+ [extracellular space] + L-Lactate [extracellular space] <=> H+ [cytosol] + L-Lactate [cytosol]
   Genes: MAR181_RS10280

3. calcium transport in/out via proton antiporter (rxn05514_c0), EC 2.A.19.-.-
   Ca2+ [extracellular space] + H+ [cytosol] => Ca2+ [cytosol] + H+ [extracellular space]

Genes: MAR181_RS14045, MAR181_RS10280